AGORA2 Escherichia coli PA42, a genome-scale metabolic model of Escherichia coli PA42: subsystems with one or two reactions

- 3-hydroxypropanoyl-CoA(4-) ⇌ H2O + acryloyl-CoA(4-) in the cytosol. 3-Hydroxypropionyl-CoA hydro-lyase, encoded by ECPA42_RS09835 or ECPA42_RS02095.
Subsystem: Carbon fixation pathways in prokaryotes

- CoA + 3-Oxoadipyl-CoA → Acetyl-CoA + Succinyl-CoA in the cytosol. 3-oxoadipyl-CoA thiolase (EC 2.3.1.174), no gene assigned.
Subsystem: Benzoate degradation

- 4-nitrophenyl phosphate(2-) + H2O → H+ + phosphate + 4-Hydroxynitrobenzene, p-Nitrophenol in the cytosol. 4-Nitrophenyl phosphate phosphohydrolase (EC 3.1.3.1, 3.1.3.2, 3.1.3.41), encoded by ECPA42_RS22230.
- Benzamide + H2O → benzoate + Ammonium in the cytosol. Acylamide aminohydrolase (EC 3.5.1.4), encoded by ECPA42_RS23065.
Subsystem: Aminobenzoate degradation

- 4-Aminobutanal + H2O + NAD+ → 4-Aminobutanoate + 2 H+ + NADH in the cytosol. Aminobutyraldehyde Dehydrogenase (EC 1.2.1.-, 1.2.1.19, 1.2.1.3), encoded by ECPA42_RS14920.
- L-aspartate + H+ → beta-alanine + CO2 in the cytosol. Aspartate 1-Decarboxylase (EC 4.1.1.11, 4.1.1.15), encoded by 1005510.3.410.peg.
Subsystem: Beta-alanine metabolism

- Benzamide [extracellular space] ⇌ Benzamide [periplasm]. Benzamide diffusion extracellular to periplasm, no gene assigned.
Subsystem: Transport, extracellular

- H2O + Isochorismate → 2,3-Dihydro-2,3-dihydroxybenzoate + Pyruvate in the cytosol. isochorismatase (EC 3.3.2.1), encoded by ECPA42_RS21220.
- 2,3-Dihydro-2,3-dihydroxybenzoate + NAD+ ⇌ 2,3-Dihydroxybenzoate + H+ + NADH in the cytosol. 2,3-dihydro-2,3-dihydroxybenzoate dehydrogenase (EC 1.3.1.28), encoded by ECPA42_RS21215.
Subsystem: Biosynthesis of siderophore group nonribosomal peptides

- dTTP + D-Glucose 1-phosphate + H+ → dTDP-glucose(2-) + Diphosphate in the cytosol. Glucose-1-Phosphate Thymidylyltransferase (EC 2.7.7.24), encoded by ECPA42_RS02380.
- dTDP-glucose(2-) → dTDP-4-dehydro-6-deoxy-alpha-D-glucose(2-) + H2O in the cytosol. DTDPglucose 4, 6-Dehydratase (EC 4.2.1.46), encoded by ECPA42_RS02385.
Subsystem: Nucleotide sugar metabolism

- H2O + Lactulose → D-Fructose + D-Galactose in the cytosol. B-galactosidase (Lactulose), encoded by 1005510.3.4086_12.peg or 1005510.3.669_12.peg.
Subsystem: Heparan sulfate degradation

- L-Glutamyl-tRNA(Glu) + H+ + NADPH → L-Glutamate 1-semialdehyde + NADP+ + tRNA (Glu) in the cytosol. glutamyl-tRNA reductase (EC 1.2.1.70), encoded by ECPA42_RS16365.
- ATP + L-glutamate + tRNA (Glu) → AMP + L-Glutamyl-tRNA(Glu) + Diphosphate in the cytosol. Glutamyl-tRNA synthetase (EC 6.1.1.17), encoded by ECPA42_RS09310.
Subsystem: tRNA Charging

- CO2 + H2O ⇌ H+ + Bicarbonate in the cytosol. Carboxylic Acid Dissociation (EC 4.2.1.1), encoded by ECPA42_RS22435 or ECPA42_RS23655.
Subsystem: Miscellaneous

- Isopentenyl diphosphate ⇌ Dimethylallyl diphosphate in the cytosol. Isopentenyl-Diphosphate D-Isomerase (EC 5.3.3.2), encoded by ECPA42_RS06990.
Subsystem: Squalene and cholesterol synthesis

- H2O + Diphosphate → H+ + 2 phosphate in the cytosol. Inorganic Diphosphatase (EC 3.6.1.1), encoded by ECPA42_RS00185.
Subsystem: Oxidative phosphorylation

- ATP + Lipoate ⇌ lipoyl-AMP(1-) + Diphosphate in the cytosol. RE1944 (EC 2.3.1.65), encoded by ECPA42_RS31970.
Subsystem: Lipoate metabolism

- ATP + H2O + Selenide → AMP + phosphate + Selenophosphate in the cytosol. Selenophosphate Synthase (EC 2.7.9.3), encoded by ECPA42_RS13135.
Subsystem: Selenoamino acid metabolism

- Naphthyl-2-methyl-succinic acid + Succinyl-CoA ⇌ Naphthyl-2-methyl-succinyl-CoA + Succinate in the cytosol. Acetyl-CoA:acetoacetyl-CoA transferase, alpha subunit (EC 2.8.3.8) (EC 2.8.3.-), encoded by ECPA42_RS13485 and ECPA42_RS13485.
Subsystem: Naphthalene degradation